One subsystem of 1196176.3 (emmamglass/PATHGENN), a genome-scale metabolic model of Listeria monocytogenes serotype 1/2a str. 88-0478: 19 reactions and 29 genes.
The model file names no subsystems; reactions are grouped by the subsystem or pathway that their identifiers have in BiGG, VMH, KEGG or MetaCyc, so a group may be only a fragment of its pathway.
Identifiers like ror:RORB6_24320 are KEGG genes, often of other species, which seem to stand in for this genome's matching genes.

1. L-Arogenate hydro-lyase (decarboxylating), EC 4.2.1.51, 4.2.1.91
   Pretyrosine + H+ -> L-Phenylalanine + H2O + CO2  (cytosol)
   Genes: ror:RORB6_24320 or lmr:LMR479A_1629 or mmes:MMSR116_04655 or haa:A5892_18630 or spt:SPA1000

2. Shikimate 5-Dehydrogenase, EC 1.1.1.25, 1.1.1.282
   Shikimate + NADP <-> 3-Dehydroshikimate + NADPH + H+  (cytosol)
   Genes: lmo:lmo1490 or lmn:LM5578_2439 or puv:PUV_21100 or lmo:lmo0490

3. 3-DEHYDROQUINATE-DEHYDRATASE-RXN, EC 4.2.1.10
   5-Dehydroquinate <-> H2O + 3-Dehydroshikimate  (cytosol)
   Genes: puv:PUV_21100 or lmo:lmo0491

4. Dahpsyn-Rxn.N, EC 2.5.1.54, 4.1.2.15
   H2O + Phosphoenolpyruvate + D-Erythrose4-phosphate -> Phosphate + DAHP  (cytosol)
   Genes: lmo:lmo1600

5. 3-Dehydroquinate-Synthase-Rxn.D, EC 4.2.3.4
   DAHP -> 5-Dehydroquinate + Phosphate  (cytosol)
   Genes: lmn:LM5578_2128

6. L-arogenate:2-oxoglutarate aminotransferase, EC 2.6.1.57, 2.6.1.78
   Oxaloacetate + Pretyrosine <-> L-Aspartate + Prephenate  (cytosol)
   Genes: mdv:C5Q96_00430

7. Prephenate Dehydrogenase, EC 1.3.1.12
   Prephenate + NAD -> p-hydroxyphenylpyruvate + NADH + CO2  (cytosol)
   Genes: lmn:LM5578_2125

8. Prephenate Dehydratase, EC 4.2.1.51, 4.2.1.91
   H+ + Prephenate -> Phenylpyruvate + H2O + CO2  (cytosol)
   Genes: ror:RORB6_24320 or lmr:LMR479A_1629 or mmes:MMSR116_04655 or haa:A5892_18630 or spt:SPA1000

9. ATP:shikimate 3-phosphotransferase, EC 2.7.1.71
   ATP + Shikimate <-> ADP + H+ + 3-phosphoshikimate  (cytosol)
   Genes: lmn:LM5578_1949

10. 3-Phosphoshikimate 1-Carboxyvinyltransferase, EC 2.5.1.19
   3-phosphoshikimate + Phosphoenolpyruvate -> 5-O--1-Carboxyvinyl-3-phosphoshikimate + Phosphate  (cytosol)
   Genes: lmom:IJ09_00215 or emg:BBD33_02220

11. Chorismate Synthase, EC 4.2.3.5
   5-O--1-Carboxyvinyl-3-phosphoshikimate -> Phosphate + Chorismate  (cytosol)
   Genes: lmo:lmo1928

12. Chorismate Mutase, EC 5.4.99.5
   Chorismate -> Prephenate  (cytosol)
   Genes: lmo:lmo1926 or lmo:lmo1600

13. ANS, EC 4.1.3.27
   L-Glutamine + Chorismate -> Pyruvate + L-Glutamate + H+ + Anthranilate  (cytosol)
   Genes: lmn:LM5578_0110 or lmn:LM5578_1780 or lmn:LM5578_1779 or sen:SACE_5354

14. ANPRT, EC 2.4.2.18
   Anthranilate + PRPP -> PPi + H+ + N-5-phosphoribosyl-anthranilate  (cytosol)
   Genes: lmn:LM5578_1778 or daa:AKL17_1428

15. Pra Isomerase, EC 5.3.1.24
   N-5-phosphoribosyl-anthranilate <-> 1-(2-carboxyphenylamino)-1-deoxyribulose 5-phosphate  (cytosol)
   Genes: lmo:lmo1629

16. 1-(2-Carboxyphenylamino)-1-deoxy-D-ribulose-5-phosphate, EC 4.1.1.48
   H+ + 1-(2-carboxyphenylamino)-1-deoxyribulose 5-phosphate -> H2O + CO2 + Indoleglycerol phosphate  (cytosol)
   Genes: lmn:LM5578_1777

17. (1S,2R)-1-C-(Indol-3-Yl)Glycerol 3-Phosphate D-Glyceraldehyde-3-Phosphate-Lyase, EC 4.1.2.8, 4.2.1.20
   Indoleglycerol phosphate <-> indol + Glyceraldehyde3-phosphate  (cytosol)
   Genes: lmo:lmo1628 or lmo:lmo1627

18. L-Serine hydro-lyase (adding indoleglycerol-phosphate), EC 4.2.1.122, 4.2.1.20
   L-Serine + indol -> L-Tryptophan + H2O  (cytosol)
   Genes: lmo:lmo1628 or lmo:lmo1627

19. Chorismate Pyruvate-Lyase (Amino-Accepting; Anthranilate-Forming), EC 4.1.3.27
   NH3 + Chorismate -> H2O + Pyruvate + H+ + Anthranilate  (cytosol)
   Genes: lmn:LM5578_0110 or lmn:LM5578_1780 or lmn:LM5578_1779 or sen:SACE_5354

Subsystem: Phenylalanine, tyrosine and tryptophan biosynthesis